One subsystem of 82541.19 (emmamglass/ProbioticsAndWomensHealth), a genome-scale metabolic model of Cupriavidus gilardii: 42 reactions and 62 genes.
The model file names no subsystems; reactions are grouped by the subsystem or pathway that their identifiers have in BiGG, VMH, KEGG or MetaCyc, so a group may be only a fragment of its pathway.
Identifiers like cgd:CR3_2348 are KEGG genes, often of other species, which seem to stand in for this genome's matching genes.

- R-3-hydroxypalmitoyl-acyl-carrierprotein- + NADP + 2 H+ <-> 3-oxohexadecanoyl-acp + NADPH in the cytosol. (3R)-3-Hydroxypalmitoyl-[acyl-carrier-protein]:NADP+ oxidoreductase (EC 1.1.1.100, 2.3.1.85, 2.3.1.86), encoded by cgd:CR3_2348 or mpar:F7D14_08140 or cgd:CR3_1859 or spzr:G5C33_05870 or nre:BES08_08770 or psab:PSAB_23140 or ast:Asulf_00050 or aad:TC41_2311 or apt:APA01_41590 or cgd:CR3_4447 or afj:AFERRID_20310 or cgd:CR3_3932 or bam:Bamb_5034 or psub:Pelsub_P0924 or coh:EAV92_18550 or reh:H16_B1904 or rpa:RPA1684 or cgd:CR3_0750 or bli:BL03119 or cgd:CR3_3291 or cgd:CR3_3732 or rot:FIV09_12940 or cgd:CR3_4096 or cgd:CR3_1216 or dwd:DSCW_59070 or pus:CKA81_15155.
- Myristoyl-ACP + Malonyl-acyl-carrierprotein- <-> CO2 + 3-oxohexadecanoyl-acp + ACP in the cytosol. 3-oxoacyl-[acyl-carrier-protein] synthase (EC 2.3.1.179, 2.3.1.180, 2.3.1.41), encoded by cgd:CR3_1857 or aok:A3BBH6_12050 or fjo:Fjoh_4313 or cgd:CR3_4104 or dvn:HQ394_00695.
- Malonyl-acyl-carrierprotein- + Butyryl-ACP <-> CO2 + 3-Oxohexanoyl-[acp] + ACP in the cytosol. 3-oxo-hexanoyl-[acyl-carrier protein] synthase (EC 2.3.1.179, 2.3.1.180, 2.3.1.41), encoded by cgd:CR3_1857 or aok:A3BBH6_12050 or fjo:Fjoh_4313 or cgd:CR3_4104 or dvn:HQ394_00695.
- D-3-Hydroxyhexanoyl-[acp] + NADP <-> 3-Oxohexanoyl-[acp] + NADPH in the cytosol. 3-Hydroxyhexanoyl-[Acyl-Carrier Protein] Reductase (EC 1.1.1.100, 2.3.1.85, 2.3.1.86), encoded by cgd:CR3_2348 or mpar:F7D14_08140 or cgd:CR3_1859 or spzr:G5C33_05870 or nre:BES08_08770 or psab:PSAB_23140 or ast:Asulf_00050 or aad:TC41_2311 or apt:APA01_41590 or cgd:CR3_4447 or afj:AFERRID_20310 or cgd:CR3_3932 or bam:Bamb_5034 or psub:Pelsub_P0924 or coh:EAV92_18550 or reh:H16_B1904 or rpa:RPA1684 or cgd:CR3_0750 or bli:BL03119 or cgd:CR3_3291 or cgd:CR3_3732 or rot:FIV09_12940 or cgd:CR3_4096 or cgd:CR3_1216 or dwd:DSCW_59070 or pus:CKA81_15155.
- Octanoyl-ACP + Malonyl-acyl-carrierprotein- <-> CO2 + 3-oxodecanoyl-acp + ACP in the cytosol. 3-oxo-decanoyl-[acyl-carrier protein] synthase (EC 2.3.1.179, 2.3.1.180, 2.3.1.41), encoded by cgd:CR3_1857 or aok:A3BBH6_12050 or fjo:Fjoh_4313 or cgd:CR3_4104 or dvn:HQ394_00695.
- (R)-3-Hydroxydecanoyl-[acyl-carrier protein] + NADP <-> 3-oxodecanoyl-acp + NADPH + H+ in the cytosol. (3R)-3-Hydroxydecanoyl-[acyl-carrier-protein]:NADP+ oxidoreductase (EC 1.1.1.100, 2.3.1.85, 2.3.1.86), encoded by cgd:CR3_2348 or mpar:F7D14_08140 or cgd:CR3_1859 or spzr:G5C33_05870 or nre:BES08_08770 or psab:PSAB_23140 or ast:Asulf_00050 or aad:TC41_2311 or apt:APA01_41590 or cgd:CR3_4447 or afj:AFERRID_20310 or cgd:CR3_3932 or bam:Bamb_5034 or psub:Pelsub_P0924 or coh:EAV92_18550 or reh:H16_B1904 or rpa:RPA1684 or cgd:CR3_0750 or bli:BL03119 or cgd:CR3_3291 or cgd:CR3_3732 or rot:FIV09_12940 or cgd:CR3_4096 or cgd:CR3_1216 or dwd:DSCW_59070 or pus:CKA81_15155.
- Dodecanoyl-ACP + Malonyl-acyl-carrierprotein- <-> CO2 + 3-oxotetradecanoyl-acp + ACP in the cytosol. Beta-Ketoacyl-Acp Synthetase (EC 2.3.1.179, 2.3.1.180, 2.3.1.41), encoded by cgd:CR3_1857 or aok:A3BBH6_12050 or fjo:Fjoh_4313 or cgd:CR3_4104 or dvn:HQ394_00695.
- HMA + NADP <-> 3-oxotetradecanoyl-acp + NADPH in the cytosol. 3-Oxo-Meristoyl-[Acyl-Carrier Protein] Reductase (EC 1.1.1.100, 2.3.1.85, 2.3.1.86), encoded by cgd:CR3_2348 or mpar:F7D14_08140 or cgd:CR3_1859 or spzr:G5C33_05870 or nre:BES08_08770 or psab:PSAB_23140 or ast:Asulf_00050 or aad:TC41_2311 or apt:APA01_41590 or cgd:CR3_4447 or afj:AFERRID_20310 or cgd:CR3_3932 or bam:Bamb_5034 or psub:Pelsub_P0924 or coh:EAV92_18550 or reh:H16_B1904 or rpa:RPA1684 or cgd:CR3_0750 or bli:BL03119 or cgd:CR3_3291 or cgd:CR3_3732 or rot:FIV09_12940 or cgd:CR3_4096 or cgd:CR3_1216 or dwd:DSCW_59070 or pus:CKA81_15155.
- H+ + Hexanoyl-ACP + Malonyl-acyl-carrierprotein- <-> CO2 + 3-oxooctanoyl-acp + ACP in the cytosol. 3-oxo-octanoyl-[acyl-carrier protein] synthase (EC 2.3.1.179, 2.3.1.180, 2.3.1.41), encoded by cgd:CR3_1857 or aok:A3BBH6_12050 or fjo:Fjoh_4313 or cgd:CR3_4104 or dvn:HQ394_00695.
- (R)-3-Hydroxyoctanoyl-[acyl-carrier protein] + NADP <-> 3-oxooctanoyl-acp + NADPH + H+ in the cytosol. (3R)-3-Hydroxyoctanoyl-[acyl-carrier-protein]:NADP+ oxidoreductase (EC 1.1.1.100, 2.3.1.85, 2.3.1.86), encoded by cgd:CR3_2348 or mpar:F7D14_08140 or cgd:CR3_1859 or spzr:G5C33_05870 or nre:BES08_08770 or psab:PSAB_23140 or ast:Asulf_00050 or aad:TC41_2311 or apt:APA01_41590 or cgd:CR3_4447 or afj:AFERRID_20310 or cgd:CR3_3932 or bam:Bamb_5034 or psub:Pelsub_P0924 or coh:EAV92_18550 or reh:H16_B1904 or rpa:RPA1684 or cgd:CR3_0750 or bli:BL03119 or cgd:CR3_3291 or cgd:CR3_3732 or rot:FIV09_12940 or cgd:CR3_4096 or cgd:CR3_1216 or dwd:DSCW_59070 or pus:CKA81_15155.
- Acetyl-ACP + Malonyl-acyl-carrierprotein- <-> CO2 + Acetoacetyl-ACP + ACP in the cytosol. Acetoacetyl-[Acyl-Carrier Protein] Synthase (EC 2.3.1.179, 2.3.1.180, 2.3.1.41), encoded by cgd:CR3_1857 or aok:A3BBH6_12050 or fjo:Fjoh_4313 or cgd:CR3_4104 or dvn:HQ394_00695.
- (R)-3-Hydroxybutanoyl-[acyl-carrier protein] + NADP <-> Acetoacetyl-ACP + NADPH in the cytosol. (3R)-3-Hydroxybutanoyl-[acyl-carrier protein]:NADP+ oxidoreductase (EC 1.1.1.100, 2.3.1.85, 2.3.1.86), encoded by cgd:CR3_2348 or mpar:F7D14_08140 or cgd:CR3_1859 or spzr:G5C33_05870 or nre:BES08_08770 or psab:PSAB_23140 or ast:Asulf_00050 or aad:TC41_2311 or apt:APA01_41590 or cgd:CR3_4447 or afj:AFERRID_20310 or cgd:CR3_3932 or bam:Bamb_5034 or psub:Pelsub_P0924 or coh:EAV92_18550 or reh:H16_B1904 or rpa:RPA1684 or cgd:CR3_0750 or bli:BL03119 or cgd:CR3_3291 or cgd:CR3_3732 or rot:FIV09_12940 or cgd:CR3_4096 or cgd:CR3_1216 or dwd:DSCW_59070 or pus:CKA81_15155.
- Decanoyl-ACP + Malonyl-acyl-carrierprotein- <-> CO2 + 3-oxododecanoyl-acp + ACP in the cytosol. 3-oxo-dodecanoyl-[acyl-carrier protein] synthase (EC 2.3.1.179, 2.3.1.180, 2.3.1.41), encoded by cgd:CR3_1857 or aok:A3BBH6_12050 or fjo:Fjoh_4313 or cgd:CR3_4104 or dvn:HQ394_00695.
- D-3-Hydroxydodecanoyl-[acp] + NADP <-> 3-oxododecanoyl-acp + NADPH in the cytosol. 3-Oxo-Dodecanoyl-[Acyl-Carrier Protein] Reductase (EC 1.1.1.100, 2.3.1.85, 2.3.1.86), encoded by cgd:CR3_2348 or mpar:F7D14_08140 or cgd:CR3_1859 or spzr:G5C33_05870 or nre:BES08_08770 or psab:PSAB_23140 or ast:Asulf_00050 or aad:TC41_2311 or apt:APA01_41590 or cgd:CR3_4447 or afj:AFERRID_20310 or cgd:CR3_3932 or bam:Bamb_5034 or psub:Pelsub_P0924 or coh:EAV92_18550 or reh:H16_B1904 or rpa:RPA1684 or cgd:CR3_0750 or bli:BL03119 or cgd:CR3_3291 or cgd:CR3_3732 or rot:FIV09_12940 or cgd:CR3_4096 or cgd:CR3_1216 or dwd:DSCW_59070 or pus:CKA81_15155.
- H+ + hexadecanoyl-acp + Malonyl-acyl-carrierprotein- <-> 3-Oxostearoyl-[acp] + CO2 + ACP in the cytosol. 3-Oxoacyl-[Acyl-Carrier-Protein] Synthase Homolog (EC 2.3.1.-, 2.3.1.179, 2.3.1.41), encoded by cgd:CR3_1857 or aok:A3BBH6_12050 or fjo:Fjoh_4313 or cgd:CR3_4104 or dvn:HQ394_00695.
- H+ + Malonyl-CoA + ACP <-> CoA + Malonyl-acyl-carrierprotein- in the cytosol. FabD (EC 2.3.1.39, 2.3.1.85, 2.3.1.86), encoded by cgd:CR3_1860.
- H2O + Octanoyl-ACP <-> octanoate + H+ + ACP in the cytosol. Fatty-Acyl-Acp Hydrolase (N-C8:0) (EC 3.1.2.-, 3.1.2.14), encoded by nja:NSJP_3903.
- H2O + Decanoyl-ACP <-> Decanoate + H+ + ACP in the cytosol. Fatty-Acyl-Acp Hydrolase (N-C10:0) (EC 3.1.2.-, 3.1.2.14), encoded by nja:NSJP_3903.
- H2O + Dodecanoyl-ACP <-> ddca + H+ + ACP in the cytosol. 3.1.2.21-RXN (EC 3.1.2.14), encoded by nja:NSJP_3903.
- ATP + CoA + Palmitate -> PPi + AMP + H+ + Palmitoyl-CoA in the cytosol. Acyl-Coenzyme A Ligase (EC 6.2.1.3), encoded by cgd:CR3_2491 or bgm:CAL15_20670 or scya:EJ357_40100 or reu:Reut_B3549 or gej:A0V43_07685 or sci:B446_03290 or aka:TKWG_02030 or cgd:CR3_3553 or cgd:CR3_3538 or dps:DP0555 or gka:GK1491 or cgd:CR3_3293 or hjt:DVR14_18855 or cgd:CR3_0016 or axo:NH44784_061151 or acra:BSY15_3290 or cgd:CR3_0218 or cgd:CR3_2422.
- ATP + Acetyl-CoA + H2CO3 -> Malonyl-CoA + ADP + Phosphate + H+ in the cytosol. ACCOACr (EC 6.4.1.2), encoded by cgd:CR3_2355 or cgd:CR3_0152 or ccup:BKK81_17260 or cgd:CR3_3800 or cgd:CR3_1891 or cgd:CR3_0153 or cgd:CR3_1004.
- (R)-3-Hydroxyoctanoyl-[acyl-carrier protein] <-> (2E)-Octenoyl-[acp] + H2O in the cytosol. Fatty-Acid Synthase (EC 2.3.1.85, 2.3.1.86, 4.2.1.58), encoded by splb:SFPGR_18060 or cgd:CR3_1168 or deo:CAY53_11710.
- NADPH + H+ + (2E)-Octenoyl-[acp] <-> Octanoyl-ACP + NADP in the cytosol. Enoyl-[Acyl-Carrier-Protein] Reductase (Nadph) (N-C8:0) (EC 1.3.1.10, 1.3.1.39, 2.3.1.85), encoded by cgd:CR3_1743.
- NAD + Octanoyl-ACP <-> NADH + H+ + (2E)-Octenoyl-[acp] in the cytosol. Trans Oct-2-Enoyl-[Acp] Reductase (EC 1.3.1.9, 2.3.1.86), encoded by cgd:CR3_1743.
- D-3-Hydroxyhexanoyl-[acp] <-> (2E)-Hexenoyl-[acp] + H2O in the cytosol. Fatty-Acid Synthase (EC 2.3.1.85, 2.3.1.86, 4.2.1.58), encoded by splb:SFPGR_18060 or cgd:CR3_1168 or deo:CAY53_11710.
- NADPH + H+ + (2E)-Hexenoyl-[acp] <-> Hexanoyl-ACP + NADP in the cytosol. Enoyl-[Acyl-Carrier-Protein] Reductase (Nadph) (N-C6:0) (EC 1.3.1.10, 1.3.1.39, 2.3.1.85), encoded by cgd:CR3_1743.
- NAD + Hexanoyl-ACP <-> NADH + H+ + (2E)-Hexenoyl-[acp] in the cytosol. Trans Hex-2-Enoyl-[Acp]-Reductase (EC 1.3.1.9, 2.3.1.86), encoded by cgd:CR3_1743.
- (R)-3-Hydroxydecanoyl-[acyl-carrier protein] <-> (2E)-Decenoyl-[acp] + H2O + H+ in the cytosol. Fatty-Acid Synthase (EC 2.3.1.85, 2.3.1.86, 4.2.1.58), encoded by splb:SFPGR_18060 or cgd:CR3_1168 or deo:CAY53_11710.
- Decanoyl-ACP + NAD <-> NADH + 2 H+ + (2E)-Decenoyl-[acp] in the cytosol. 2enoyl-acp reductase (c10:0) (EC 1.3.1.9, 2.3.1.86), encoded by cgd:CR3_1743.
- NADPH + 2 H+ + (2E)-Decenoyl-[acp] <-> NADP + Decanoyl-ACP in the cytosol. Enoyl-[Acyl-Carrier-Protein] Reductase (Nadph) (N-C10:0) (EC 1.3.1.10, 2.3.1.85), encoded by cgd:CR3_1743.
- (R)-3-Hydroxybutanoyl-[acyl-carrier protein] <-> But-2-enoyl-[acyl-carrier protein] + H2O in the cytosol. Crotonoyl-[Acyl-Carrier-Protein] Hydratase (EC 4.2.1.58), encoded by splb:SFPGR_18060 or cgd:CR3_1168 or deo:CAY53_11710.
- Butyryl-ACP + NAD <-> NADH + 2 H+ + But-2-enoyl-[acyl-carrier protein] in the cytosol. 2enoyl-acp reductase (c4:0) (EC 1.3.1.9, 2.3.1.86), encoded by cgd:CR3_1743.
- NADPH + 2 H+ + But-2-enoyl-[acyl-carrier protein] <-> NADP + Butyryl-ACP in the cytosol. Enoyl-[Acyl-Carrier-Protein] Reductase (Nadph) (N-C4:0) (EC 1.3.1.10), encoded by cgd:CR3_1743.
- D-3-Hydroxydodecanoyl-[acp] <-> (2E)-Dodecenoyl-[acp] + H2O in the cytosol. Fatty-Acid Synthase (EC 2.3.1.85, 2.3.1.86, 4.2.1.58), encoded by splb:SFPGR_18060 or cgd:CR3_1168 or deo:CAY53_11710.
- NAD + Dodecanoyl-ACP <-> NADH + 2 H+ + (2E)-Dodecenoyl-[acp] in the cytosol. Trans Dodec-2-Enoyl-[Acp] Reductase (EC 1.3.1.9, 2.3.1.86), encoded by cgd:CR3_1743.
- NADPH + 2 H+ + (2E)-Dodecenoyl-[acp] <-> NADP + Dodecanoyl-ACP in the cytosol. Enoyl-[Acyl-Carrier-Protein] Reductase (Nadph) (N-C12:0) (EC 1.3.1.10, 1.3.1.39, 2.3.1.85), encoded by cgd:CR3_1743.
- HMA <-> (2E)-Tetradecenoyl-[acp] + H2O in the cytosol. Fatty-Acid Synthase (EC 2.3.1.85, 2.3.1.86, 4.2.1.59), encoded by splb:SFPGR_18060 or cgd:CR3_1168 or deo:CAY53_11710.
- Myristoyl-ACP + NAD <-> NADH + 2 H+ + (2E)-Tetradecenoyl-[acp] in the cytosol. C-acyltransferase(decarboxylating, oxoacyl- and enoyl-reducing) (EC 1.3.1.9, 2.3.1.86), encoded by cgd:CR3_1743.
- NADP + Myristoyl-ACP <-> NADPH + 2 H+ + (2E)-Tetradecenoyl-[acp] in the cytosol. C-acyltransferase(decarboxylating, oxoacyl- and enoyl-reducing and (EC 1.3.1.10, 2.3.1.85), encoded by cgd:CR3_1743.
- 2 H+ + R-3-hydroxypalmitoyl-acyl-carrierprotein- <-> (2E)-Hexadecenoyl-[acp] + H2O in the cytosol. Fatty-Acid Synthase (EC 2.3.1.85, 2.3.1.86, 4.2.1.61), encoded by splb:SFPGR_18060 or cgd:CR3_1168 or deo:CAY53_11710.
- NADPH + H+ + (2E)-Hexadecenoyl-[acp] <-> hexadecanoyl-acp + NADP in the cytosol. Hexadecanoyl-[Acyl-Carrier Protein:Malonyl-Coa (EC 1.3.1.10, 2.3.1.85), encoded by cgd:CR3_1743.
- NAD + hexadecanoyl-acp <-> NADH + H+ + (2E)-Hexadecenoyl-[acp] in the cytosol. 2enoyl-acp reductase (c16:0) (EC 1.3.1.9, 2.3.1.86), encoded by cgd:CR3_1743.

Genes: cgd:CR3_2348, mpar:F7D14_08140, cgd:CR3_1859, spzr:G5C33_05870, nre:BES08_08770, psab:PSAB_23140, ast:Asulf_00050, aad:TC41_2311, apt:APA01_41590, cgd:CR3_4447, afj:AFERRID_20310, cgd:CR3_3932, bam:Bamb_5034, psub:Pelsub_P0924, coh:EAV92_18550, reh:H16_B1904, rpa:RPA1684, cgd:CR3_0750, bli:BL03119, cgd:CR3_3291, cgd:CR3_3732, rot:FIV09_12940, cgd:CR3_4096, cgd:CR3_1216, dwd:DSCW_59070, pus:CKA81_15155, cgd:CR3_2491, bgm:CAL15_20670, scya:EJ357_40100, reu:Reut_B3549, gej:A0V43_07685, sci:B446_03290, aka:TKWG_02030, cgd:CR3_3553, cgd:CR3_3538, dps:DP0555, gka:GK1491, cgd:CR3_3293, hjt:DVR14_18855, cgd:CR3_0016, axo:NH44784_061151, acra:BSY15_3290, cgd:CR3_0218, cgd:CR3_2422, cgd:CR3_2355, cgd:CR3_0152, ccup:BKK81_17260, cgd:CR3_3800, cgd:CR3_1891, cgd:CR3_0153, cgd:CR3_1004, splb:SFPGR_18060, cgd:CR3_1168, deo:CAY53_11710, cgd:CR3_1743, cgd:CR3_1857, aok:A3BBH6_12050, fjo:Fjoh_4313, cgd:CR3_4104, dvn:HQ394_00695, cgd:CR3_1860, nja:NSJP_3903

Subsystem: Fatty acid biosynthesis